Cardiolipin Biosynthesis CL(10:0/16:1(11Z)/16:1(11Z)/20:0) (PW005330)

Organism: Saccharomyces cerevisiae S288C
Source: YMDB

Reactions of these enzymes among the pathway's metabolites
1. PA(10:0/16:1(11Z)) + Hydrogen Ion + Cytidine triphosphate => Pyrophosphate + CDP-DG(10:0/16:1(11Z)); enzyme: Phosphatidate cytidylyltransferase (CDS1), Phosphatidate cytidylyltransferase, mitochondrial (TAM41)
2. CDP-DG(10:0/16:1(11Z)) + Glycerol 3-phosphate => PGP(16:0/16:0) + Hydrogen Ion + Cytidine monophosphate; enzyme: CDP-diacylglycerol--glycerol-3-phosphate 3-phosphatidyltransferase (PGS1)
3. PGP(16:0/16:0) + water => phosphate + PG(16:0/16:0); enzyme: Phosphatidylglycerophosphatase GEP4, mitochondrial (GEP4)
4. PG(16:0/16:0) + CDP-DG(16:1(11Z)/20:0) => Cytidine monophosphate + Hydrogen Ion + CL(10:0/16:1(11Z)/16:1(11Z)/20:0); enzyme: Cardiolipin synthase (CRD1)
5. CL(10:0/16:1(11Z)/16:1(11Z)/20:0) => 1-MLCL(0:0/16:0/16:0/16:0); enzyme: Cld1p (N1P9W4)
6. 2-MLCL(16:0/16:0/16:0/0:0) => CL(10:0/16:1(11Z)/16:1(11Z)/20:0); enzyme: Taz1p (N1NWI7)

Proteins
Probable 1-acyl-sn-glycerol-3-phosphate acyltransferase (SLC1, YDL052C, P33333); Glycerol-3-phosphate O-acyltransferase 1 (GPT1, YBL011W, P32784); Glycerol-3-phosphate O-acyltransferase 2 (GPT2, YKR067W, P36148); Lysophospholipid acyltransferase (ALE1, YOR175C, Q08548); CDP-diacylglycerol--glycerol-3-phosphate 3-phosphatidyltransferase (PGS1, YCL004W, P25578); Phosphatidate cytidylyltransferase (CDS1, YBR029C, P38221); Cardiolipin synthase (CRD1, YDL142C, Q07560); Lipase 5 (TGL5, YOR081C, Q12043); Lipase 4 (TGL4, YKR089C, P36165); Phosphatidylglycerophosphatase GEP4, mitochondrial (GEP4, YHR100C, P38812); Taz1p (N1NWI7); Cld1p (N1P9W4); Mitochondrial distribution and morphology protein 35 (MDM35, YKL053C-A, O60200); Mitochondrial distribution and morphology protein 10 (MDM10, YAL010C, P18409); Maintenance of mitochondrial morphology protein 1 (MMM1, YLL006W, P41800); Mitochondrial distribution and morphology protein 34 (MDM34, YGL219C, P53083); Phosphatidate cytidylyltransferase, mitochondrial (TAM41, YGR046W, P53230); Protein UPS1, mitochondrial (UPS1, YLR193C, Q05776); Lysophosphatidic acid:oleoyl-CoA acyltransferase 1 (LOA1, YPR139C, Q06508); Mitochondrial distribution and morphology protein 12 (MDM12, YOL009C, Q92328)

Metabolites
Coenzyme A; Glycerol 3-phosphate; Pyrophosphate; LPA(16:0/0:0); Cytidine triphosphate; Palmityl-CoA; Dihydroxyacetone phosphate; Cytidine monophosphate; NADPH; NADP; hexadec-2-enoyl-CoA; palmitoyl-CoA; hydron; water; phosphate; PA(16:0/16:1(9Z)); CL(10:0/16:1(11Z)/16:1(11Z)/20:0); 1-MLCL(0:0/16:0/16:0/16:0); 2-MLCL(16:0/16:0/16:0/0:0); CDP-DG(10:0/16:1(11Z)); CDP-DG(16:1(11Z)/20:0); PA(10:0/16:1(11Z)); PGP(16:0/16:0); PG(16:0/16:0); Glycerone phosphate